long chain fatty acid ester synthesis (engineered) in an organism or community that the file does not name
Subsystem of Faecimonas_intestinavium_corn_gapFilled_adapted (ParkinsonLab/Chicken_microbiome), a genome-scale metabolic model of an organism or community that the file does not name. It holds 33 reactions and 1 gene.

1. Butanoate:CoA ligase (AMP-forming), EC 6.2.1.2, 6.2.1.3
   ATP + CoA + Butyrate → PPi + H+ + AMP + Butyryl-CoA  (cytosol)
   Genes: k141_289_4450_6138

2. Palmitate:CoA ligase (AMP-forming), EC 6.2.1.2, 6.2.1.3
   ATP + CoA + Palmitate → PPi + H+ + AMP + Palmitoyl-CoA  (cytosol)
   Genes: k141_289_4450_6138

3. FACOAL140(ISO), EC 6.2.1.2, 6.2.1.3
   ATP + CoA + fa1 → PPi + AMP + fa1coa  (cytosol)
   Genes: k141_289_4450_6138

4. FACOAL150(anteiso), EC 6.2.1.2, 6.2.1.3
   ATP + CoA + fa4 → PPi + AMP + fa4coa  (cytosol)
   Genes: k141_289_4450_6138

5. FACOAL150(ISO), EC 6.2.1.2, 6.2.1.3
   ATP + CoA + fa3 → PPi + AMP + fa3coa  (cytosol)
   Genes: k141_289_4450_6138

6. FACOAL160(ISO), EC 6.2.1.2, 6.2.1.3
   ATP + CoA + fa6 → PPi + AMP + fa6coa  (cytosol)
   Genes: k141_289_4450_6138

7. FACOAL170(anteiso), EC 6.2.1.2, 6.2.1.3
   ATP + CoA + fa12 → PPi + AMP + fa12coa  (cytosol)
   Genes: k141_289_4450_6138

8. FACOAL170(ISO), EC 6.2.1.2, 6.2.1.3
   ATP + CoA + fa11 → PPi + AMP + fa11coa  (cytosol)
   Genes: k141_289_4450_6138

9. acyl-coenzyme A ligase, EC 6.2.1.2, 6.2.1.3
   ATP + CoA + Myristic acid → PPi + H+ + AMP + Myristoyl-CoA  (cytosol)
   Genes: k141_289_4450_6138

10. fatty-acid-CoA ligase (decanoate transport via vectoral Co-A coupling), EC 6.2.1.2, 6.2.1.3
   ATP [cytosol] + CoA [cytosol] + H+ [extracellular space] + Decanoate [extracellular space] → PPi [cytosol] + 2 H+ [cytosol] + AMP [cytosol] + Decanoyl-CoA [cytosol]
   Genes: k141_289_4450_6138

11. fatty-acid-CoA ligase (dodecanoate transport via vectoral Co-A coupling), EC 6.2.1.2, 6.2.1.3
   ATP [cytosol] + CoA [cytosol] + H+ [extracellular space] + ddca [extracellular space] → PPi [cytosol] + 2 H+ [cytosol] + AMP [cytosol] + Lauroyl-CoA [cytosol]
   Genes: k141_289_4450_6138

12. fatty-acid-CoA ligase (tetradecanoate transport via vectoral Co-A coupling), EC 6.2.1.2, 6.2.1.3
   ATP [cytosol] + CoA [cytosol] + H+ [extracellular space] + Myristic acid [extracellular space] → PPi [cytosol] + 2 H+ [cytosol] + AMP [cytosol] + Myristoyl-CoA [cytosol]
   Genes: k141_289_4450_6138

13. fatty-acid-CoA ligase (tetradecenoate transport via vectoral Co-A coupling), EC 6.2.1.2, 6.2.1.3
   ATP [cytosol] + CoA [cytosol] + H+ [extracellular space] + tetradecenoate [extracellular space] → PPi [cytosol] + H+ [cytosol] + AMP [cytosol] + Tetradecenoyl-CoA [cytosol]
   Genes: k141_289_4450_6138

14. fatty-acid-CoA ligase (hexadecanoate transport via vectoral Co-A coupling), EC 6.2.1.2, 6.2.1.3
   ATP [cytosol] + CoA [cytosol] + H+ [extracellular space] + Palmitate [extracellular space] → PPi [cytosol] + 2 H+ [cytosol] + AMP [cytosol] + Palmitoyl-CoA [cytosol]
   Genes: k141_289_4450_6138

15. fatty-acid-CoA ligase (hexadecenoate transport via vectoral Co-A coupling), EC 6.2.1.2, 6.2.1.3
   ATP [cytosol] + CoA [cytosol] + H+ [extracellular space] + hexadecenoate [extracellular space] → PPi [cytosol] + H+ [cytosol] + AMP [cytosol] + Hexadecenoyl-CoA [cytosol]
   Genes: k141_289_4450_6138

16. fatty-acid-CoA ligase (octadecanoate transport via vectoral Co-A coupling), EC 6.2.1.2, 6.2.1.3
   ATP [cytosol] + CoA [cytosol] + H+ [extracellular space] + ocdca [extracellular space] → PPi [cytosol] + 2 H+ [cytosol] + AMP [cytosol] + strcoa [cytosol]
   Genes: k141_289_4450_6138

17. fatty-acid-CoA ligase (octadecenoate transport via vectoral Co-A coupling), EC 6.2.1.2, 6.2.1.3
   ATP [cytosol] + CoA [cytosol] + H+ [extracellular space] + octadecenoate [extracellular space] → PPi [cytosol] + H+ [cytosol] + AMP [cytosol] + Octadecenoyl-CoA [cytosol]
   Genes: k141_289_4450_6138

18. fatty-acid-CoA ligase (hexanoate transport via vectoral Co-A coupling), EC 6.2.1.2, 6.2.1.3
   ATP [cytosol] + CoA [cytosol] + H+ [extracellular space] + Hexanoate [extracellular space] → PPi [cytosol] + 2 H+ [cytosol] + AMP [cytosol] + Hexanoyl-CoA [cytosol]
   Genes: k141_289_4450_6138

19. fatty-acid-CoA ligase (octanoate transport via vectoral Co-A coupling), EC 6.2.1.2, 6.2.1.3
   ATP [cytosol] + CoA [cytosol] + H+ [extracellular space] + octanoate [extracellular space] → PPi [cytosol] + 2 H+ [cytosol] + AMP [cytosol] + Octanoyl-CoA [cytosol]
   Genes: k141_289_4450_6138

20. octanoyl-CoA ligase, EC 6.2.1.2, 6.2.1.3
   ATP + CoA + octanoate → PPi + H+ + AMP + Octanoyl-CoA  (cytosol)
   Genes: k141_289_4450_6138

21. fatty-acid--CoA ligase (octadecynoate), EC 6.2.1.2, 6.2.1.3
   ATP + CoA + octadecynoate → PPi + AMP + Octadecynoyl-CoA  (cytosol)
   Genes: k141_289_4450_6138

22. acyl-coenzyme A ligase, EC 6.2.1.2, 6.2.1.3
   ATP + CoA + ocdca → PPi + H+ + AMP + strcoa  (cytosol)
   Genes: k141_289_4450_6138

23. acyl-coenzyme A ligase, EC 6.2.1.2, 6.2.1.3
   ATP + CoA + ddca → PPi + H+ + AMP + Lauroyl-CoA  (cytosol)
   Genes: k141_289_4450_6138

24. fatty-acid--CoA ligase (decanoate), peroxisomal, EC 6.2.1.2, 6.2.1.3
   ATP + CoA + Decanoate → PPi + H+ + AMP + Decanoyl-CoA  (cytosol)
   Genes: k141_289_4450_6138

25. fatty-acid--CoA ligase (Iso-C16:1), EC 6.2.1.2, 6.2.1.3
   ATP + CoA + Fatty acid (Iso-C16:1) ⇌ PPi + H+ + AMP + Iso-C16:1 CoA  (cytosol)
   Genes: k141_289_4450_6138

26. fatty-acid--CoA ligase (anteiso-C17:1), EC 6.2.1.2, 6.2.1.3
   ATP + CoA + Fatty acid (Anteiso-C17:1) ⇌ PPi + H+ + AMP + Anteiso-C17:1 CoA  (cytosol)
   Genes: k141_289_4450_6138

27. fatty-acid--CoA ligase (Iso-C17:1), EC 6.2.1.2, 6.2.1.3
   ATP + CoA + Fatty acid (Iso-C17:1) ⇌ PPi + H+ + AMP + Iso-C17:1 CoA  (cytosol)
   Genes: k141_289_4450_6138

28. fatty-acid--CoA ligase (Iso-C14:0), EC 6.2.1.2, 6.2.1.3
   ATP + CoA + fa1 → PPi + AMP + Iso-C14:0 CoA  (cytosol)
   Genes: k141_289_4450_6138

29. fatty-acid--CoA ligase (anteiso-C15:0), EC 6.2.1.2, 6.2.1.3
   ATP + CoA + fa4 → PPi + AMP + Anteiso-C15:0 CoA  (cytosol)
   Genes: k141_289_4450_6138

30. fatty-acid--CoA ligase (Iso-C15:0), EC 6.2.1.2, 6.2.1.3
   ATP + CoA + fa3 → PPi + AMP + Iso-C15:0 CoA  (cytosol)
   Genes: k141_289_4450_6138

31. fatty-acid--CoA ligase (Iso-C16:0), EC 6.2.1.2, 6.2.1.3
   ATP + CoA + fa6 → PPi + AMP + Iso-C16:0 CoA  (cytosol)
   Genes: k141_289_4450_6138

32. fatty-acid--CoA ligase (Iso-C17:0), EC 6.2.1.2, 6.2.1.3
   ATP + CoA + fa11 → PPi + AMP + Iso-C17:0 CoA  (cytosol)
   Genes: k141_289_4450_6138

33. acyl coa transferase (c18:1(c9)), EC 6.2.1.2, 6.2.1.3
   ATP + CoA + Oleate → PPi + H+ + AMP + cis-octadec-9-enoyl-coa  (cytosol)
   Genes: k141_289_4450_6138